Phenylpropanoid biosynthesis in Helicobacter pylori Hp P 74
Subsystem of AGORA2 Helicobacter pylori Hp P 74, a genome-scale metabolic model of Helicobacter pylori Hp P 74, version 2.01. It holds 4 reactions and 2 genes.
Reactions are grouped by the subsystem they have in other AGORA2 strains.

1. Coniferyl aldehyde:NADP oxidoreductase
   Coniferaldehyde + Water + Nicotinamide adenine dinucleotide phosphate <=> Ferulate + 2 proton + Nicotinamide adenine dinucleotide phosphate - reduced  (cytoplasm)
   Genes: WP_000418393.1 or AYS53_RS04325

2. Coniferyl aldehyde:NAD oxidoreductase
   Coniferaldehyde + Water + Nicotinamide adenine dinucleotide <=> Ferulate + 2 proton + Nicotinamide adenine dinucleotide - reduced  (cytoplasm)
   Genes: AYS53_RS04325 or WP_000418393.1

3. sinapoyl aldehyde:NADP oxidoreductase
   Water + Nicotinamide adenine dinucleotide phosphate + Sinapaldehyde <=> 2 proton + Nicotinamide adenine dinucleotide phosphate - reduced + Sinapate  (cytoplasm)
   Genes: WP_000418393.1 or AYS53_RS04325

4. sinapoyl aldehyde:NAD oxidoreductase
   Water + Nicotinamide adenine dinucleotide + Sinapaldehyde <=> 2 proton + Nicotinamide adenine dinucleotide - reduced + Sinapate  (cytoplasm)
   Genes: AYS53_RS04325 or WP_000418393.1